One subsystem of Path2Models BMID000000140277, a genome-scale metabolic model of Streptomyces violaceusniger Tu 4113: 45 reactions and 36 genes.
The model assigns no subsystems; reactions are grouped by the KEGG pathway of their KEGG reaction, so a group may be only a fragment of its pathway. Arrows are two-way because the pipeline did not curate directions.

reaction | equation | compartment | EC | gene rule | PMID
Acyl-[acyl-carrier-protein],hydrogen-donor:oxygen oxidoreductase | Oleoyl-[acyl-carrier protein] + 2 H2O + an oxidized electron acceptor ⇌ Octadecanoyl-[acyl-carrier protein] + AH2 + dioxygen | intracellular | 1.14.19.2 | Strvi_7936 or Strvi_1163 or Strvi_3139 | -
R07765 | H(+) + NADH(2-) + (2E)-Octadecenoyl-[acp] ⇌ Octadecanoyl-[acyl-carrier protein] + NAD(+) | intracellular | 1.3.1.93 | Strvi_6897 | -
Hexadecanoyl-[acyl-carrier protein]:malonyl-CoA C-acyltransferase(decarboxylating, oxoacyl- and enoyl-reducing) | H(+) + NADH(2-) + trans-Hexadec-2-enoyl-[acp] ⇌ NAD(+) + palmitoyl-[acyl-carrier protein] | intracellular | 1.3.1.9, 2.3.1.86 | Strvi_6897 | -
R07762 | CO(2) + 3-Oxostearoyl-[acp] + holo-[acyl-carrier protein] ⇌ carboxyacetyl-[acyl-carrier protein] + palmitoyl-[acyl-carrier protein] | intracellular | 2.3.1.179, 2.3.1.199, 2.3.1.41 | Strvi_0228 or Strvi_7544 or Strvi_8201 or Strvi_8803 | -
R08161 | 2 H2O + an oxidized electron acceptor + Hexadecenoyl-[acyl-carrier protein] ⇌ AH2 + dioxygen + palmitoyl-[acyl-carrier protein] | intracellular | 1.14.19.2 | Strvi_7936 | -
Hexadecanoyl-[acyl-carrier protein:malonyl-CoA C-acyltransferase(decarboxylating, oxoacyl- and enoyl-reducing and thioester-hydrolysing) | H(+) + trans-Hexadec-2-enoyl-[acp] + NADPH ⇌ NADP(+) + palmitoyl-[acyl-carrier protein] | intracellular | 1.3.1.10, 2.3.1.85 | Strvi_6897 | -
R07763 | H(+) + 3-Oxostearoyl-[acp] + NADPH ⇌ 3-Hydroxyoctadecanoyl-[acp] + NADP(+) | intracellular | 1.1.1.100 | Strvi_3669 or Strvi_3830 or Strvi_4376 or Strvi_5259 or Strvi_5470 or Strvi_5581 or Strvi_6070 or Strvi_6898 or Strvi_6921 or Strvi_7391 or Strvi_8186 or Strvi_8795 | -
R07764 | H2O + (2E)-Octadecenoyl-[acp] ⇌ 3-Hydroxyoctadecanoyl-[acp] | intracellular | 4.2.1.134 | Strvi_8187 or Strvi_8796 or Strvi_8797 | -
(3R)-3-Hydroxypalmitoyl-[acyl-carrier-protein]:NADP+ oxidoreductase | H(+) + 3-oxopalmitoyl-[acyl-carrier protein] + NADPH ⇌ (3R)-3-Hydroxypalmitoyl-[acyl-carrier protein] + NADP(+) | intracellular | 1.1.1.100, 2.3.1.85, 2.3.1.86 | Strvi_3669 or Strvi_3830 or Strvi_4376 or Strvi_5259 or Strvi_5470 or Strvi_5581 or Strvi_6070 or Strvi_6898 or Strvi_6921 or Strvi_7391 or Strvi_8186 or Strvi_8795 | -
(3R)-3-Hydroxypalmitoyl-[acyl-carrier-protein] hydro-lyase | H2O + trans-Hexadec-2-enoyl-[acp] ⇌ (3R)-3-Hydroxypalmitoyl-[acyl-carrier protein] | intracellular | 2.3.1.85, 2.3.1.86, 4.2.1.59, 4.2.1.61 | Strvi_8187 or Strvi_8796 or Strvi_8797 | -
(3R)-3-Hydroxytetradecanoyl-[acyl-carrier-protein]:NADP+ oxidoreductase | H(+) + 3-Oxotetradecanoyl-[acp] + NADPH ⇌ (3R)-3-Hydroxytetradecanoyl-[acyl-carrier protein] + NADP(+) | intracellular | 1.1.1.100, 2.3.1.85, 2.3.1.86 | Strvi_3669 or Strvi_3830 or Strvi_4376 or Strvi_5259 or Strvi_5470 or Strvi_5581 or Strvi_6070 or Strvi_6898 or Strvi_6921 or Strvi_7391 or Strvi_8186 or Strvi_8795 | -
(3R)-3-Hydroxypalmitoyl-[acyl-carrier-protein] hydro-lyase | H2O + trans-Tetradec-2-enoyl-[acp] ⇌ (3R)-3-Hydroxytetradecanoyl-[acyl-carrier protein] | intracellular | 2.3.1.85, 2.3.1.86, 4.2.1.59, 4.2.1.61 | Strvi_8187 or Strvi_8796 or Strvi_8797 | -
(3R)-3-Hydroxydodecanoyl-[acyl-carrier-protein]:NADP+ oxidoreductase | H(+) + 3-Oxododecanoyl-[acp] + NADPH ⇌ (R)-3-Hydroxydodecanoyl-[acp] + NADP(+) | intracellular | 1.1.1.100, 2.3.1.85, 2.3.1.86 | Strvi_3669 or Strvi_3830 or Strvi_4376 or Strvi_5259 or Strvi_5470 or Strvi_5581 or Strvi_6070 or Strvi_6898 or Strvi_6921 or Strvi_7391 or Strvi_8186 or Strvi_8795 | -
(3R)-3-Hydroxybutanoyl-[acyl-carrier-protein] hydro-lyase | H2O + trans-Dodec-2-enoyl-[acp] ⇌ (R)-3-Hydroxydodecanoyl-[acp] | intracellular | 2.3.1.85, 2.3.1.86, 4.2.1.58, 4.2.1.59, 4.2.1.60, 4.2.1.61 | Strvi_8187 or Strvi_8796 or Strvi_8797 | -
(3R)-3-Hydroxydecanoyl-[acyl-carrier-protein]:NADP+ oxidoreductase | H(+) + 3-Oxodecanoyl-[acp] + NADPH ⇌ (3R)-3-Hydroxydecanoyl-[acyl-carrier protein] + NADP(+) | intracellular | 1.1.1.100, 2.3.1.85, 2.3.1.86 | Strvi_3669 or Strvi_3830 or Strvi_4376 or Strvi_5259 or Strvi_5470 or Strvi_5581 or Strvi_6070 or Strvi_6898 or Strvi_6921 or Strvi_7391 or Strvi_8186 or Strvi_8795 | -
(3R)-3-Hydroxybutanoyl-[acyl-carrier-protein] hydro-lyase | H2O + trans-Dec-2-enoyl-[acp] ⇌ (3R)-3-Hydroxydecanoyl-[acyl-carrier protein] | intracellular | 2.3.1.85, 2.3.1.86, 4.2.1.58, 4.2.1.59, 4.2.1.60, 4.2.1.61 | Strvi_8187 or Strvi_8796 or Strvi_8797 | -
(3R)-3-Hydroxyoctanoyl-[acyl-carrier-protein]:NADP+ oxidoreductase | H(+) + 3-Oxooctanoyl-[acp] + NADPH ⇌ (3R)-3-Hydroxyoctanoyl-[acyl-carrier protein] + NADP(+) | intracellular | 1.1.1.100, 2.3.1.85, 2.3.1.86 | Strvi_3669 or Strvi_3830 or Strvi_4376 or Strvi_5259 or Strvi_5470 or Strvi_5581 or Strvi_6070 or Strvi_6898 or Strvi_6921 or Strvi_7391 or Strvi_8186 or Strvi_8795 | -
(3R)-3-Hydroxybutanoyl-[acyl-carrier-protein] hydro-lyase | H2O + trans-Oct-2-enoyl-[acp] ⇌ (3R)-3-Hydroxyoctanoyl-[acyl-carrier protein] | intracellular | 2.3.1.85, 2.3.1.86, 4.2.1.58, 4.2.1.59, 4.2.1.61 | Strvi_8187 or Strvi_8796 or Strvi_8797 | -
(3R)-3-Hydroxyhexanoyl-[acyl-carrier-protein]:NADP+ oxidoreductase | H(+) + 3-Oxohexanoyl-[acp] + NADPH ⇌ (R)-3-Hydroxyhexanoyl-[acp] + NADP(+) | intracellular | 1.1.1.100, 2.3.1.85, 2.3.1.86 | Strvi_3669 or Strvi_3830 or Strvi_4376 or Strvi_5259 or Strvi_5470 or Strvi_5581 or Strvi_6070 or Strvi_6898 or Strvi_6921 or Strvi_7391 or Strvi_8186 or Strvi_8795 | -
(3R)-3-Hydroxybutanoyl-[acyl-carrier-protein] hydro-lyase | H2O + trans-Hex-2-enoyl-[acp] ⇌ (R)-3-Hydroxyhexanoyl-[acp] | intracellular | 2.3.1.85, 2.3.1.86, 4.2.1.58, 4.2.1.59 | Strvi_8187 or Strvi_8796 or Strvi_8797 | -
(3R)-3-Hydroxybutanoyl-[acyl-carrier protein]:NADP+ oxidoreductase | H(+) + acetoacetyl-[acyl-carrier protein] + NADPH ⇌ NADP(+) + (3R)-3-Hydroxybutanoyl-[acyl-carrier protein] | intracellular | 1.1.1.100, 2.3.1.85, 2.3.1.86 | Strvi_3669 or Strvi_3830 or Strvi_4376 or Strvi_5259 or Strvi_5470 or Strvi_5581 or Strvi_6070 or Strvi_6898 or Strvi_6921 or Strvi_7391 or Strvi_8186 or Strvi_8795 | -
(3R)-3-Hydroxybutanoyl-[acyl-carrier-protein] hydro-lyase | H2O + But-2-enoyl-[acyl-carrier protein] ⇌ (3R)-3-Hydroxybutanoyl-[acyl-carrier protein] | intracellular | 4.2.1.58, 4.2.1.59 | Strvi_8187 or Strvi_8796 or Strvi_8797 | -
Tetradecanoyl-[acyl-carrier protein]:malonyl-CoA C-acyltransferase(decarboxylating, oxoacyl- and enoyl-reducing and thioester-hydrolysing) | H(+) + trans-Tetradec-2-enoyl-[acp] + NADPH ⇌ NADP(+) + myristoyl-[acyl-carrier protein] | intracellular | 1.3.1.10, 2.3.1.85 | Strvi_6897 | -
Tetradecanoyl-[acyl-carrier protein]:malonyl-[acyl-carrier-protein] C-acyltransferase (decarboxylating) | CO(2) + 3-oxopalmitoyl-[acyl-carrier protein] + holo-[acyl-carrier protein] ⇌ carboxyacetyl-[acyl-carrier protein] + myristoyl-[acyl-carrier protein] | intracellular | 2.3.1.179, 2.3.1.180, 2.3.1.41, 2.3.1.85, 2.3.1.86 | Strvi_0228 or Strvi_7544 or Strvi_8201 or Strvi_8803 | -
Acyl-[acyl-carrier-protein]:malonyl-[acyl-carrier-protein] C-acyltransferase (decarboxylating) | acetyl-[acyl-carrier protein] + carboxyacetyl-[acyl-carrier protein] ⇌ acetoacetyl-[acyl-carrier protein] + CO(2) + holo-[acyl-carrier protein] | intracellular | 2.3.1.179, 2.3.1.180, 2.3.1.41, 2.3.1.85, 2.3.1.86 | Strvi_1577 or Strvi_3790 or Strvi_4993 or Strvi_7542 or Strvi_0228 or Strvi_7544 or Strvi_8201 or Strvi_8803 | -
acetyl-CoA:[acyl-carrier-protein] S-acetyltransferase | CoA + acetyl-[acyl-carrier protein] ⇌ acetyl-CoA(4-) + holo-[acyl-carrier protein] | intracellular | 2.3.1.179, 2.3.1.180, 2.3.1.38, 2.3.1.41, 2.3.1.85, 2.3.1.86 | Strvi_1577 or Strvi_3790 or Strvi_4993 or Strvi_7542 | -
dodecanoyl-[acyl-carrier-protein]:malonyl-[acyl-carrier-protein] C-acyltransferase (decarboxylating) | CO(2) + 3-Oxotetradecanoyl-[acp] + holo-[acyl-carrier protein] ⇌ carboxyacetyl-[acyl-carrier protein] + a dodecanoyl-[acp] | intracellular | 2.3.1.179, 2.3.1.180, 2.3.1.41, 2.3.1.85, 2.3.1.86 | Strvi_0228 or Strvi_7544 or Strvi_8201 or Strvi_8803 | -
Dodecanoyl-[acyl-carrier protein]:malonyl-CoA C-acyltransferase(decarboxylating, oxoacyl- and enoyl-reducing) | H(+) + NADH(2-) + trans-Dodec-2-enoyl-[acp] ⇌ a dodecanoyl-[acp] + NAD(+) | intracellular | 1.3.1.9, 2.3.1.86 | Strvi_6897 | -
Dodecanoyl-[acyl-carrier protein]: malonyl-CoA C-acyltransferase(decarboxylating, oxoacyl- and enoyl-reducing and thioester-hydrolysing) | H(+) + trans-Dodec-2-enoyl-[acp] + NADPH ⇌ NADP(+) + a dodecanoyl-[acp] | intracellular | 1.3.1.10, 2.3.1.85 | Strvi_6897 | -
Decanoyl-[acyl-carrier protein]:malonyl-CoA C-acyltransferase(decarboxylating, oxoacyl- and enoyl-reducing and thioester-hydrolysing) | H(+) + trans-Dec-2-enoyl-[acp] + NADPH ⇌ decanoyl-[acyl-carrier protein] + NADP(+) | intracellular | 1.3.1.10, 2.3.1.85 | Strvi_6897 | -
Decanoyl-[acyl-carrier protein]:malonyl-[acyl-carrier-protein] C-acyltransferase (decarboxylating) | CO(2) + 3-Oxododecanoyl-[acp] + holo-[acyl-carrier protein] ⇌ decanoyl-[acyl-carrier protein] + carboxyacetyl-[acyl-carrier protein] | intracellular | 2.3.1.179, 2.3.1.180, 2.3.1.41, 2.3.1.85, 2.3.1.86 | Strvi_0228 or Strvi_7544 or Strvi_8201 or Strvi_8803 | -
Decanoyl-[acyl-carrier protein]:malonyl-CoA C-acyltransferase(decarboxylating, oxoacyl- and enoyl-reducing) | H(+) + NADH(2-) + trans-Dec-2-enoyl-[acp] ⇌ decanoyl-[acyl-carrier protein] + NAD(+) | intracellular | 1.3.1.9, 2.3.1.86 | Strvi_6897 | -
Tetradecanoyl-[acyl-carrier protein]:malonyl-CoA C-acyltransferase(decarboxylating, oxoacyl- and enoyl-reducing) | H(+) + NADH(2-) + trans-Tetradec-2-enoyl-[acp] ⇌ myristoyl-[acyl-carrier protein] + NAD(+) | intracellular | 1.3.1.9, 2.3.1.86 | Strvi_6897 | -
Octanoyl-[acyl-carrier protein]:malonyl-CoA C-acyltransferase(decarboxylating, oxoacyl- and enoyl-reducing) | H(+) + NADH(2-) + trans-Oct-2-enoyl-[acp] ⇌ NAD(+) + octanoyl-[acyl-carrier protein] | intracellular | 1.3.1.9, 2.3.1.86 | Strvi_6897 | -
Hexanoyl-[acyl-carrier protein]:malonyl-CoA C-acyltransferase(decarboxylating, oxoacyl- and enoyl-reducing) | H(+) + NADH(2-) + trans-Hex-2-enoyl-[acp] ⇌ Hexanoyl-[acp] + NAD(+) | intracellular | 1.3.1.9, 2.3.1.86 | Strvi_6897 | -
hexanoyl-[acyl-carrier protein]:malonyl-[acyl-carrier-protein] C-acyltransferase (decarboxylating) | CO(2) + 3-Oxooctanoyl-[acp] + holo-[acyl-carrier protein] ⇌ carboxyacetyl-[acyl-carrier protein] + Hexanoyl-[acp] | intracellular | 2.3.1.179, 2.3.1.180, 2.3.1.41, 2.3.1.85, 2.3.1.86 | Strvi_0228 or Strvi_7544 or Strvi_8201 or Strvi_8803 | -
Hexanoyl-[acyl-carrier protein]:oxoacyl- and enoyl-reducing and thioester-hydrolysing) | H(+) + trans-Hex-2-enoyl-[acp] + NADPH ⇌ Hexanoyl-[acp] + NADP(+) | intracellular | 1.3.1.10, 2.3.1.85 | Strvi_6897 | -
Octanoyl-[acyl-carrier protein]:malonyl-CoA C-acyltransferase(decarboxylating, oxoacyl- and enoyl-reducing and thioester-hydrolysing) | H(+) + trans-Oct-2-enoyl-[acp] + NADPH ⇌ NADP(+) + octanoyl-[acyl-carrier protein] | intracellular | 1.3.1.10, 2.3.1.85 | Strvi_6897 | -
Butyryl-[acyl-carrier protein]:malonyl-CoA C-acyltransferase(decarboxylating, oxoacyl- and enoyl-reducing and thioester-hydrolysing) | H(+) + But-2-enoyl-[acyl-carrier protein] + NADPH ⇌ Butyryl-[acp] + NADP(+) | intracellular | 1.3.1.10 | Strvi_6897 | -
butyryl-[acyl-carrier protein]:malonyl-[acyl-carrier-protein] C-acyltransferase (decarboxylating) | CO(2) + 3-Oxohexanoyl-[acp] + holo-[acyl-carrier protein] ⇌ carboxyacetyl-[acyl-carrier protein] + Butyryl-[acp] | intracellular | 2.3.1.179, 2.3.1.180, 2.3.1.41, 2.3.1.85, 2.3.1.86 | Strvi_0228 or Strvi_7544 or Strvi_8201 or Strvi_8803 | -
Butyryl-[acyl-carrier protein]:malonyl-CoA C-acyltransferase(decarboxylating, oxoacyl- and enoyl-reducing) | H(+) + NADH(2-) + But-2-enoyl-[acyl-carrier protein] ⇌ Butyryl-[acp] + NAD(+) | intracellular | 1.3.1.9, 2.3.1.86 | Strvi_6897 | -
Octanoyl-[acyl-carrier protein]:malonyl-[acyl-carrier-protein] C-acyltransferase (decarboxylating) | CO(2) + 3-Oxodecanoyl-[acp] + holo-[acyl-carrier protein] ⇌ carboxyacetyl-[acyl-carrier protein] + octanoyl-[acyl-carrier protein] | intracellular | 2.3.1.179, 2.3.1.180, 2.3.1.41, 2.3.1.85, 2.3.1.86 | Strvi_0228 or Strvi_7544 or Strvi_8201 or Strvi_8803 | -
Malonyl-CoA:[acyl-carrier-protein] S-malonyltransferase | CoA + carboxyacetyl-[acyl-carrier protein] ⇌ malonyl-CoA(5-) + holo-[acyl-carrier protein] | intracellular | 2.3.1.0, 2.3.1.39, 2.3.1.85, 2.3.1.86 | Strvi_7541 or Strvi_8190 | -
Acetyl-CoA:carbon-dioxide ligase (ADP-forming) | H(+) + malonyl-CoA(5-) + ADP + phosphate ⇌ acetyl-CoA(4-) + ATP + bicarbonate | intracellular | 6.4.1.2 | Strvi_6805 or Strvi_8095 or Strvi_8532 | -
Palmitate:CoA ligase (AMP-forming) | diphosphate(3-) + AMP + palmitoyl-CoA ⇌ palmitate + CoA + ATP | intracellular | 6.2.1.12, 6.2.1.3 | Strvi_2592 or Strvi_6736 or Strvi_7215 or Strvi_7852 | -

Genes: Strvi_7936, Strvi_1163, Strvi_3139, Strvi_6897, Strvi_8187, Strvi_8796, Strvi_8797, Strvi_0228, Strvi_7544, Strvi_8201, Strvi_8803, Strvi_3669, Strvi_3830, Strvi_4376, Strvi_5259, Strvi_5470, Strvi_5581, Strvi_6070, Strvi_6898, Strvi_6921, Strvi_7391, Strvi_8186, Strvi_8795, Strvi_1577, Strvi_3790, Strvi_4993, Strvi_7542, Strvi_7541, Strvi_8190, Strvi_2592, Strvi_6736, Strvi_7215, Strvi_7852, Strvi_6805, Strvi_8095, Strvi_8532

Subsystem: Fatty acid biosynthesis